Cyanoamino acid metabolism - Mannheimia pernigra ZY170218
KEGG pathway mann00460
Organism: Mannheimia pernigra ZY170218 (Prokaryotes > Bacteria > other Gammaproteobacteria > Mannheimia)
Projected from a reference pathway through KEGG orthologs, so not all of it need apply to this organism.
Only part of this genome's gene assignments is listed here.
Class: Metabolism > Metabolism of other amino acids

Reactions:
  L-Aspartate => L-Asparagine. ATP + L-Aspartate + Ammonia <=> AMP + Diphosphate + L-Asparagine (R00483, EC 6.3.1.1). Catalysed by aspartate--ammonia ligase: GM695_02150.
  Glycine <=> L-Serine. 5,10-Methylenetetrahydrofolate + Glycine + H2O <=> Tetrahydrofolate + L-Serine (R00945, EC 2.1.2.1). Catalysed by glycine hydroxymethyltransferase: GM695_04685.
